One subsystem of Lactobacillus plantarum strain RI-512 (Tjmoutinho/Lactobacillus), a genome-scale metabolic model of Lactiplantibacillus plantarum: 10 reactions and 8 genes.
The model file names no subsystems; reactions are grouped by the subsystem or pathway that their identifiers have in BiGG, VMH, KEGG or MetaCyc, so a group may be only a fragment of its pathway.

- Dihydroneopterin ⇌ Glycolaldehyde + 6-hydroxymethyl dihydropterin in the cytosol. 2-amino-4-hydroxy-6-(D-erythro-1,2,3-trihydroxypropyl)-7,8-dihydropteridine glycolaldehyde-lyase (EC 4.1.2.25), encoded by 1590_._375_._peg_._1964.
- ATP + 6-hydroxymethyl dihydropterin ⇌ AMP + H+ + 2-Amino-4-hydroxy-6-hydroxymethyl-7-8-dihydropteridinediphosphate in the cytosol. ATP:2-amino-4-hydroxy-6-hydroxymethyl-7,8-dihydropteridine 6'-pyrophosphotransferase (EC 2.7.6.3), encoded by 1590_._375_._peg_._1965.
- ABEE + 2-Amino-4-hydroxy-6-hydroxymethyl-7-8-dihydropteridinediphosphate → PPi + H+ + Dihydropteroate in the cytosol. 2-amino-4-hydroxy-6-hydroxymethyl-7,8-dihydropteridine-diphosphate:4-aminobenzoate 2-amino-4-hydroxydihydropteridine-6-methenyltransferase (EC 2.5.1.15), encoded by 1590_._375_._peg_._1969 or 1590_._375_._peg_._513.
- ABEE + 6-hydroxymethyl dihydropterin ⇌ H2O + Dihydropteroate in the cytosol. 2-amino-4-hydroxy-6-hydroxymethyl-7,8-dihydropteridine:4-aminobenzoate 2-amino-4-hydroxydihydropteridine-6-methenyltransferase (EC 2.5.1.15), encoded by 1590_._375_._peg_._1969 or 1590_._375_._peg_._513.
- ATP + L-Glutamate + Dihydropteroate → ADP + Phosphate + H+ + Dihydrofolate in the cytosol. 7,8-dihydropteroate:L-glutamate ligase (ADP-forming) (EC 6.3.2.12, 6.3.2.17), encoded by (1590_._375_._peg_._1967 or 1590_._375_._peg_._2170) and (1590_._375_._peg_._1967 or 1590_._375_._peg_._2170).
- H2O + GTP → Formamidopyrimidine nucleoside triphosphate in the cytosol. GTP 8,9-hydrolase (EC 3.5.4.16), encoded by 1590_._375_._peg_._1966 or 1590_._375_._peg_._3339.
- H2O + Formamidopyrimidine nucleoside triphosphate ⇌ Formate + H+ + 2,5-Diaminopyrimidine nucleoside triphosphate in the cytosol. formamidopyrimidine nucleoside triphosphate amidohydrolase (EC 3.5.4.16), encoded by 1590_._375_._peg_._1966 or 1590_._375_._peg_._3339.
- 2,5-Diaminopyrimidine nucleoside triphosphate ⇌ 2,5-Diamino-6-(5'-triphosphoryl-3',4'-trihydroxy-2'-oxopentyl)- amino-4-oxopyrimidine in the cytosol. 2,5-Diaminopyrimidine nucleoside triphosphate mutase (EC 3.5.4.16), encoded by 1590_._375_._peg_._1966 or 1590_._375_._peg_._3339.
- 2,5-Diamino-6-(5'-triphosphoryl-3',4'-trihydroxy-2'-oxopentyl)- amino-4-oxopyrimidine → H2O + 7,8-Dihydroneopterin 3'-triphosphate in the cytosol. 2-Amino-4-hydroxy-6-(erythro-1,2,3-trihydroxypropyl) dihydropteridine triphosphate hydrolase (EC 3.5.4.16), encoded by 1590_._375_._peg_._1966 or 1590_._375_._peg_._3339.
- ATP + L-Glutamate + Tetrahydrofolate → ADP + Phosphate + H+ + THF-L-glutamate in the cytosol. Tetrahydrofolate:L-glutamate gamma-ligase (ADP-forming) (EC 6.3.2.17), encoded by (1590_._375_._peg_._1967 or 1590_._375_._peg_._2170) and (1590_._375_._peg_._1967 or 1590_._375_._peg_._2170).

Subsystem: Folate biosynthesis